One subsystem of EMBL GEMs Bacteroides salyersiae WAL 10018 DSM 18765 JCM 12988, a genome-scale metabolic model of Bacteroides salyersiae WAL 10018 DSM 18765 JCM 12988: 4 reactions and 2 genes.
The model file names no subsystems; reactions are grouped by the subsystem or pathway that their identifiers have in BiGG, VMH, KEGG or MetaCyc, so a group may be only a fragment of its pathway.

reaction | equation | compartment | EC | gene rule | PMID
Galactose 1 phosphate uridylyltransferase | Alpha-D-Galactose 1-phosphate + H+ + UTP ⇌ Diphosphate + UDPgalactose | cytosol | 2.7.7.64 | - | -
Raffinose galactohydrolase | H2O + Raffinose → D-Galactose + Sucrose | cytosol | 3.2.1.22 | WP_005929630.1 | -
Beta-glucuronidase (tryptophanyl) | H2O + Tryptophanyl-beta-D-glucuronide → D-Glucuronate + H+ + L-Tryptophan | cytosol | - | WP_005927313.1 | -
Glucuronosyltransferase (tryptophanyl) | L-Tryptophan + UDP-D-glucuronate ⇌ UDP + Tryptophanyl-beta-D-glucuronide | cytosol | - | - | -

Subsystem: Galactose metabolism